One subsystem of akk_GCF_000020225.1 (Zhangjyfree/fast-mic-manuscript), a genome-scale metabolic model of an organism or community that the file does not name: 7 reactions and 6 genes.

reaction | equation | compartment | EC | gene rule | PMID
chorismate pyruvate-lyase (amino-accepting; anthranilate-forming) | NH3 + Chorismate -> H2O + H+ + Pyruvate + Anthranilate | cytosol | 4.1.3.27 | NC_010655_1_1534 | -
N-(5-Phospho-D-ribosyl)anthranilate:pyrophosphate phosphoribosyl-transferase | PRPP + Anthranilate -> PPi + H+ + N-5-phosphoribosyl-anthranilate | cytosol | 2.4.2.18 | NC_010655_1_1535 | -
N-(5-Phospho-beta-D-ribosyl)anthranilate ketol-isomerase | N-5-phosphoribosyl-anthranilate <-> 1-(2-carboxyphenylamino)-1-deoxyribulose 5-phosphate | cytosol | 5.3.1.24 | NC_010655_1_1537 | -
1-(2-Carboxyphenylamino)-1-deoxy-D-ribulose-5-phosphate carboxy-lyase(cyclizing) | H+ + 1-(2-carboxyphenylamino)-1-deoxyribulose 5-phosphate -> H2O + CO2 + Indoleglycerol phosphate | cytosol | 4.1.1.48 | - | -
(1S,2R)-1-C-(indol-3-yl)glycerol 3-phosphate D-glyceraldehyde-3-phosphate-lyase | Indoleglycerol phosphate <-> indol + Glyceraldehyde3-phosphate | cytosol | 4.2.1.20 | (NC_010655_1_1538 or NC_010655_1_1707) and NC_010655_1_1539 | -
L-serine hydro-lyase (adding indole; L-tryptophan-forming) | L-Serine + indol -> H2O + L-Tryptophan | cytosol | 4.2.1.20 | (NC_010655_1_1538 or NC_010655_1_1707) and NC_010655_1_1539 | -
Chorismate pyruvate-lyase (amino-accepting) | L-Glutamine + Chorismate -> H+ + Pyruvate + L-Glutamate + Anthranilate | cytosol | 4.1.3.27 | NC_010655_1_1534 | -

Genes: NC_010655_1_1538, NC_010655_1_1707, NC_010655_1_1539, NC_010655_1_1534, NC_010655_1_1535, NC_010655_1_1537

Subsystem: L-tryptophan biosynthesis